AGORA2 Bacillus cereus W: Galactose metabolism
Organism: Bacillus cereus W
7 reactions and 17 genes.

1. 2-dehydro-3-deoxy-6-phosphogalactonate aldolase, EC 4.1.2.21
   2-Dehydro-3-deoxy-D-galactonate 6-phosphate <-> Glyceraldehyde 3-phosphate + Pyruvate  (cytosol)
   Genes: WP_000358063.1 or BCW_RS22985 or WP_000439084.1
   MetaNetX MNXR55208

2. Galactose-1-Phosphate Uridylyltransferase, EC 2.7.7.10, 2.7.7.64
   D-galactopyranose 1-phosphate + H+ + UTP <-> Diphosphate + UDP-D-galactose(2-)  (cytosol)
   Genes: BCW_RS21170
   Rhea 14212; KEGG R00502; MetaNetX MNXR100014

3. UDPglucose 4-Epimerase, EC 5.1.3.2
   UDPglucose <-> UDP-D-galactose(2-)  (cytosol)
   Genes: WP_000996163.1 or WP_003169821.1 or WP_001230825.1 or BCW_RS22685 or BCW_RS21665 or BCW_RS26200 or BCW_RS18940 or BCW_RS22160
   KEGG R00291; MetaNetX MNXR105057

4. UTP-Glucose-1-Phosphate Uridylyltransferase, EC 2.7.7.9
   D-Glucose 1-phosphate + H+ + UTP <-> Diphosphate + UDPglucose  (cytosol)
   Genes: WP_000832652.1 or BCW_RS05150
   MetaNetX MNXR69105

5. 3-Ketolactose galactohydrolase
   3-Ketolactose + H2O <-> 3-Keto-beta-D-galactose + beta D-glucose  (cytosol)
   Genes: BCW_RS26195 or BCW_RS13470

6. b-galactosidase, EC 3.2.1.23
   H2O + Lactose -> D-Galactose + D-glucose  (cytosol)
   Genes: (BCW_RS26195 or BCW_RS13470) or (BCW_RS13470 or BCW_RS26195)
   MetaNetX MNXR93705

7. 1,4-Lactone hydroxyacylhydrolase
   1,4-Lactone + H2O <-> 4-Hydroxyacid + H+  (cytosol)
   Genes: WP_001254063.1